One subsystem of Path2Models BMID000000141539, a genome-scale metabolic model of Desulfurococcus kamchatkensis (strain 1221n / DSM 18924): 3 reactions and 2 genes.
The model assigns no subsystems; reactions are grouped by the KEGG pathway of their KEGG reaction, so a group may be only a fragment of its pathway. Arrows are two-way because the pipeline did not curate directions.

1. sn-glycerol-3-phosphate phosphohydrolase, EC 3.1.3.21
   H2O + sn-glycerol 3-phosphate(2-) ⇌ alditol + phosphate  (intracellular)
   Genes: glpK
   KEGG R00841

2. ATP:glycerol 3-phosphotransferase, EC 2.7.1.30
   H(+) + sn-glycerol 3-phosphate(2-) + ADP ⇌ ATP + alditol  (intracellular)
   Genes: glpK or MetaCyc_GHYH_892_MONOMER
   KEGG R00847

3. D-Glyceraldehyde:NAD+ oxidoreductase, EC 1.2.1.3
   H2O + D-glyceraldehyde + NAD(+) ⇌ 2 H(+) + NADH(2-) + D-glycerate  (intracellular)
   KEGG R01752

Genes: glpK, MetaCyc_GHYH_892_MONOMER

Subsystem: Glycerolipid metabolism